Cardiolipin Biosynthesis CL(22:6(4Z,7Z,10Z,13Z,16Z,19Z)/16:0/16:0/18:0) (SMP0683760)

Organism: Rattus norvegicus
Category: Metabolite Pathway / Metabolic
Propagated by homology from SMP0234200

Description:
Cardiolipin (CL) is an important component of the inner mitochondrial membrane where it constitutes about 20% of the total lipid composition. It is essential for the optimal function of numerous enzymes that are involved in mitochondrial energy metabolism (Wikipedia). Cardiolipin biosynthesis occurs mainly in the mitochondria, but there also exists an alternative synthesis route for CDP-diacylglycerol that takes place in the endoplasmic reticulum. This second route may supplement this pathway. All membrane-localized enzymes are coloured dark green in the image. First, dihydroxyacetone phosphate (or glycerone phosphate) from glycolysis is used by the cytosolic enzyme glycerol-3-phosphate dehydrogenase [NAD(+)] to synthesize sn-glycerol 3-phosphate. Second, the mitochondrial outer membrane enzyme glycerol-3-phosphate acyltransferase esterifies an acyl-group to the sn-1 position of sn-glycerol 3-phosphate to form 1-acyl-sn-glycerol 3-phosphate (lysophosphatidic acid or LPA). Third, the enzyme 1-acyl-sn-glycerol-3-phosphate acyltransferase converts LPA into phosphatidic acid (PA or 1,2-diacyl-sn-glycerol 3-phosphate) by esterifying an acyl-group to the sn-2 position of the glycerol backbone. PA is then transferred to the inner mitochondrial membrane to continue cardiolipin synthesis. Fourth, magnesium-dependent phosphatidate cytidylyltransferase catalyzes the conversion of PA into CDP-diacylglycerol. Fifth, CDP-diacylglycerol--glycerol-3-phosphate 3-phosphatidyltransferase synthesizes phosphatidylglycerophosphate (PGP). Sixth, phosphatidylglycerophosphatase and protein-tyrosine phosphatase dephosphorylates PGP to form phosphatidylglycerol (PG). Last, cardiolipin synthase catalyzes the synthesis of cardiolipin by transferring a phosphatidyl group from a second CDP-diacylglycerol to PG. It requires a divalent metal cation cofactor.

References:
PMID 15057822, PMID 22673903, PMID 15489334, PMID 15632090